De Novo Triacylglycerol Biosynthesis TG(18:0/22:1(13Z)/22:5(4Z,7Z,10Z,13Z,16Z)) (SMP0018549, PW019424)

Organism: Homo sapiens
Category: Metabolite Pathway / Metabolic

Summary
A triglyceride (TG, triacylglycerol, TAG, or triacylglyceride) is an ester derived from glycerol and three fatty acids. Triglycerides are the main constituents of body fat in humans and other animals, as well as vegetable fat. They are also present in the blood to enable the bidirectional transference of adipose fat and blood glucose from the liver, and are a major component of human skin oils. (Wikipedia) De novo biosynthesis of triglycerides is also known as the phosphatidic acid pathway, and it is mainly associated with the liver and adipose tissue. All membrane-localized enzymes are coloured dark green in the image. First, dihydroxyacetone phosphate (or glycerone phosphate) from glycolysis is used by the cytosolic enzyme glycerol-3-phosphate dehydrogenase [NAD(+)] to synthesize sn-glycerol 3-phosphate. Second, the mitochondrial outer membrane enzyme glycerol-3-phosphate acyltransferase esterifies an acyl-group to the sn-1 position of sn-glycerol 3-phosphate to form 1-acyl-sn-glycerol 3-phosphate (lysophosphatidic acid or LPA). The next three steps are localized to the endoplasmic reticulum membrane. The enzyme 1-acyl-sn-glycerol-3-phosphate acyltransferase converts LPA into phosphatidic acid (1,2-diacyl-sn-glycerol 3-phosphate) by esterifying an acyl-group to the sn-2 position of the glycerol backbone. Next, magnesium-dependent phosphatidate phosphatase catalyzes the conversion of phosphatidic acid into diacylglycerol. Last, the enzyme diacylglycerol O-acyltransferase synthesizes triacylglycerol from diacylglycerol and a fatty acyl-CoA.

Reactions and transport
1. NADH + Dihydroxyacetone phosphate + Hydrogen Ion => NAD + Glycerol 3-phosphate; catalyst: Glycerol-3-phosphate dehydrogenase [NAD(+)], cytoplasmic (GPD1)
2. Stearoyl-CoA + Glycerol 3-phosphate => Coenzyme A + LPA(18:0/0:0); catalyst: Glycerol-3-phosphate acyltransferase 1, mitochondrial (GPAM)
3. LPA(18:0/0:0) + Erucoyl-CoA => Coenzyme A + PA(18:0/22:1(13Z)); catalyst: 1-acyl-sn-glycerol-3-phosphate acyltransferase alpha (AGPAT1)
4. Water + PA(18:0/22:1(13Z)) => DG(18:0/22:1(13Z)/0:0) + Phosphate; catalyst: Phosphatidate phosphatase LPIN1 (LPIN1)
5. DG(18:0/22:1(13Z)/0:0) + Osbondoyl-CoA => Coenzyme A + TG(18:0/22:1(13Z)/22:5(4Z,7Z,10Z,13Z,16Z)); catalyst: Diacylglycerol O-acyltransferase 1 (DGAT1)

Linked pathways
Glycolysis via Dihydroxyacetone phosphate

Proteins
Glycerol-3-phosphate acyltransferase 1, mitochondrial (GPAM, Q9HCL2); Glycerol-3-phosphate dehydrogenase [NAD(+)], cytoplasmic (GPD1, P21695); 1-acyl-sn-glycerol-3-phosphate acyltransferase alpha (AGPAT1, Q99943); Diacylglycerol O-acyltransferase 1 (DGAT1, O75907); Phosphatidate phosphatase LPIN1 (LPIN1, Q14693)

Metabolites
Coenzyme A; DG(18:0/22:1(13Z)/0:0); Dihydroxyacetone phosphate; Erucoyl-CoA; Glycerol 3-phosphate; Hydrogen Ion; LPA(18:0/0:0); NAD; NADH; Osbondoyl-CoA; PA(18:0/22:1(13Z)); Phosphate; Stearoyl-CoA; TG(18:0/22:1(13Z)/22:5(4Z,7Z,10Z,13Z,16Z)); Water

References
PMID 18238778, PMID 21873652, PMID 16214399, PMID 8944226, PMID 24549054, PMID 7772607, PMID 14702039, PMID 17974005